One subsystem of SRR9220717.asm1 (Gibbons-Lab/2021_microbiome_course_data), a genome-scale metabolic model of an organism or community that the file does not name: 141 reactions and 17 genes.
The model file names no subsystems; reactions are grouped by the subsystem or pathway that their identifiers have in BiGG, VMH, KEGG or MetaCyc, so a group may be only a fragment of its pathway.

reaction | equation | compartment | EC | gene rule | PMID
3R 3 Hydroxypentanoyl CoA reductase | 3-Hydroxypentoyl-CoA + Nicotinamide adenine dinucleotide phosphate => 3 Oxopentanoyl CoA + H+ + Nicotinamide adenine dinucleotide phosphate - reduced | cytosol | - | k141_179_5 | -
3 Oxopentanoyl CoA thiolase | 3 Oxopentanoyl CoA + Coenzyme A => Acetyl-CoA + Propanoyl-CoA | cytosol | - | k141_179_6 | -
Fatty acid synthase  n C80   lumped reaction | Acetyl-CoA + 8 H+ + 3 Malonyl CoA + 6 Nicotinamide adenine dinucleotide phosphate - reduced => 3 CO2 + 4 Coenzyme A + 2 H2O + 6 Nicotinamide adenine dinucleotide phosphate + Octanoate (n-C8:0) | cytosol | 2.3.1.85 | k141_102_74 and k141_215_367 | -
Fatty acid synthase  n C100 | 3 H+ + Malonyl CoA + 2 Nicotinamide adenine dinucleotide phosphate - reduced + Octanoate (n-C8:0) => CO2 + Coenzyme A + Decanoate (n-C10:0) + H2O + 2 Nicotinamide adenine dinucleotide phosphate | cytosol | 2.3.1.85 | k141_102_74 and k141_215_367 | -
Fatty acid synthase  n C120 | Decanoate (n-C10:0) + 3 H+ + Malonyl CoA + 2 Nicotinamide adenine dinucleotide phosphate - reduced => CO2 + Coenzyme A + Dodecanoate (n-C12:0) + H2O + 2 Nicotinamide adenine dinucleotide phosphate | cytosol | 2.3.1.85 | k141_102_74 and k141_215_367 | -
Fatty acid synthase  n C140 | Dodecanoate (n-C12:0) + 3 H+ + Malonyl CoA + 2 Nicotinamide adenine dinucleotide phosphate - reduced => CO2 + Coenzyme A + H2O + 2 Nicotinamide adenine dinucleotide phosphate + Tetradecanoate (n-C14:0) | cytosol | 2.3.1.85 | k141_128_5 or (k141_102_74 and k141_215_367) | -
Fatty acid oxidation (tetradecanoate) | ATP + 7 Coenzyme A + 6 Flavin adenine dinucleotide oxidized + 6 H2O + 6 Nicotinamide adenine dinucleotide + Tetradecanoate (n-C14:0) => 7 Acetyl-CoA + AMP + 6 Flavin adenine dinucleotide reduced + 6 H+ + 6 Nicotinamide adenine dinucleotide - reduced + Diphosphate | cytosol | - | k141_118_16 and k141_136_43 | -
Fatty acid synthase  n C160 | 3 H+ + Malonyl CoA + 2 Nicotinamide adenine dinucleotide phosphate - reduced + Tetradecanoate (n-C14:0) => CO2 + Coenzyme A + H2O + Hexadecanoate (n-C16:0) + 2 Nicotinamide adenine dinucleotide phosphate | cytosol | 2.3.1.85 | k141_102_74 and k141_215_367 | -
Fatty acid oxidation (n-C16:0) | ATP + 8 Coenzyme A + 7 Flavin adenine dinucleotide oxidized + 7 H2O + Hexadecanoate (n-C16:0) + 7 Nicotinamide adenine dinucleotide => 8 Acetyl-CoA + AMP + 7 Flavin adenine dinucleotide reduced + 7 H+ + 7 Nicotinamide adenine dinucleotide - reduced + Diphosphate | cytosol | - | k141_118_16 and k141_136_43 | -
Fatty acid synthase  n C180 | 3 H+ + Hexadecanoate (n-C16:0) + Malonyl CoA + 2 Nicotinamide adenine dinucleotide phosphate - reduced => CO2 + Coenzyme A + H2O + 2 Nicotinamide adenine dinucleotide phosphate + Octadecanoate (n-C18:0) | cytosol | 2.3.1.85 | k141_102_74 and k141_215_367 | -
Fatty acid oxidation (octadecanoate) | ATP + 9 Coenzyme A + 8 Flavin adenine dinucleotide oxidized + 8 H2O + 8 Nicotinamide adenine dinucleotide + Octadecanoate (n-C18:0) => 9 Acetyl-CoA + AMP + 8 Flavin adenine dinucleotide reduced + 8 H+ + 8 Nicotinamide adenine dinucleotide - reduced + Diphosphate | cytosol | - | k141_118_16 and k141_136_43 | -
Fatty acid synthase  n C181 | 4 H+ + Hexadecanoate (n-C16:0) + Malonyl CoA + 3 Nicotinamide adenine dinucleotide phosphate - reduced + O2 => CO2 + Coenzyme A + 3 H2O + 3 Nicotinamide adenine dinucleotide phosphate + Octadecenoate (n-C18:1) | cytosol | - | k141_102_74 and k141_215_367 | -
FAO10 | ATP + 9 Coenzyme A + 7 Flavin adenine dinucleotide oxidized + 8 H2O + 8 Nicotinamide adenine dinucleotide + Octadecenoate (n-C18:1) => 9 Acetyl-CoA + AMP + 7 Flavin adenine dinucleotide reduced + 8 H+ + 8 Nicotinamide adenine dinucleotide - reduced + Diphosphate | cytosol | - | k141_118_16 and k141_136_43 | -
Fatty acid synthase  n C161 | 4 H+ + Malonyl CoA + 3 Nicotinamide adenine dinucleotide phosphate - reduced + O2 + Tetradecanoate (n-C14:0) => CO2 + Coenzyme A + 3 H2O + Hexadecenoate (n-C16:1) + 3 Nicotinamide adenine dinucleotide phosphate | cytosol | - | k141_102_74 and k141_215_367 | -
FAO11 | ATP + 8 Coenzyme A + 6 Flavin adenine dinucleotide oxidized + 7 H2O + Hexadecenoate (n-C16:1) + 7 Nicotinamide adenine dinucleotide => 8 Acetyl-CoA + AMP + 6 Flavin adenine dinucleotide reduced + 7 H+ + 7 Nicotinamide adenine dinucleotide - reduced + Diphosphate | cytosol | - | k141_118_16 and k141_136_43 | -
Long-Chain-Fatty-Acid Coenzyme A Ligase | ATP + Coenzyme A + Dodecanoate (n-C12:0) => AMP + Dodecanoyl-CoA (n-C12:0CoA) + Diphosphate | cytosol | - | k141_136_24 or k141_212_127 or k141_215_193 or k141_215_370 | -
Acyl CoA dehydrogenase  acyl CoA dehydrogenase  oleicyl CoA   C181d9 | Flavin adenine dinucleotide oxidized + Octadecenoyl-CoA (n-C18:1CoA) <=> Flavin adenine dinucleotide reduced + Trans cis octadeca 2 9 dienoyl CoA | cytosol | - | k141_173_6 | -
3 hydroxyacyl CoA dehydratase  3 hydroxy  9Z  octadecenyl CoA | S 3 hydroxy 9Z octadecenyl CoA <=> H2O + Trans cis octadeca 2 9 dienoyl CoA | cytosol | - | k141_179_5 or k141_193_64 | -
3 hydroxyacyl CoA dehydratase  3 hydroxy  11Z  octadecenyl CoA | 3 hydroxy 11Z octadecenyl CoA <=> H2O + Trans cis octadeca 2 11 dienoyl CoA | cytosol | - | k141_179_5 or k141_193_64 | -
Acyl CoA dehydrogenase  vaccenyl CoA | Flavin adenine dinucleotide oxidized + Vaccenyl coenzyme A <=> Flavin adenine dinucleotide reduced + Trans cis octadeca 2 11 dienoyl CoA | cytosol | - | k141_173_6 | -
3 hydroxyacyl CoA dehydratase  3 hydroxy  9Z  hexadecenyl CoA | S 3 hydroxy 9Z hexadecenyl CoA <=> H2O + (E)-hexadec-2-enoyl-CoA | cytosol | - | k141_179_5 or k141_193_64 | -
Acyl CoA dehydrogenase  cis hexadec 9 enoyl CoA | Flavin adenine dinucleotide oxidized + Hexadecenoyl-CoA (n-C16:1CoA) <=> Flavin adenine dinucleotide reduced + (E)-hexadec-2-enoyl-CoA | cytosol | - | k141_173_6 | -
3 hydroxyacyl CoA dehydratase  3 hydroxy  7Z  tetradecenyl CoA | S 3 hydroxy 7Z tetradecenyl CoA <=> H2O + Trans cis tetradeca 2 7 dienoyl CoA | cytosol | - | k141_179_5 or k141_193_64 | -
Acyl CoA dehydrogenase  cis tetradec 7 enoyl CoA | Flavin adenine dinucleotide oxidized + Tetradecenoyl-CoA (n-C14:1CoA) <=> Flavin adenine dinucleotide reduced + Trans cis tetradeca 2 7 dienoyl CoA | cytosol | - | k141_173_6 | -
3 hydroxyacyl CoA dehydratase  3 hydroxy  5Z  dodedecenyl CoA | S 3 hydroxy 5Z dodedecenyl CoA <=> Trans cis dodedeca 2 5 dienoyl CoA + H2O | cytosol | - | k141_179_5 or k141_193_64 | -
Acyl CoA dehydrogenase  cis dodedec 5 enoyl CoA  C121d5 | Cis dodedec 5 enoyl CoA + Flavin adenine dinucleotide oxidized + H+ <=> Trans cis dodedeca 2 5 dienoyl CoA + Flavin adenine dinucleotide reduced | cytosol | - | k141_173_6 | -
3 hydroxyacyl CoA dehydratase  3 hydroxy  7Z  hexadecenyl CoA | S 3 hydroxy 7Z hexadecenyl CoA <=> H2O + Trans cis hexadeca 2 7 dienoyl CoA | cytosol | - | k141_179_5 or k141_193_64 | -
Acyl CoA dehydrogenase  cis hexadec 7 enoyl CoA | Flavin adenine dinucleotide oxidized + Cis hexadec 7 enoyl CoA <=> Flavin adenine dinucleotide reduced + Trans cis hexadeca 2 7 dienoyl CoA | cytosol | - | k141_173_6 | -
3 hydroxyacyl CoA dehydratase  3 hydroxy  5Z  tetradecenyl CoA | 3-hydroxy-(5Z)-dodecenoyl-CoA <=> H2O + Trans cis tetradeca 2 5 dienoyl CoA | cytosol | - | k141_179_5 or k141_193_64 | -
Acyl CoA dehydrogenase  cis tetradec 5 enoyl CoA | Flavin adenine dinucleotide oxidized + Cis tetradec 5 enoyl CoATetradecenoyl CoA n C141d5CoA <=> Flavin adenine dinucleotide reduced + Trans cis tetradeca 2 5 dienoyl CoA | cytosol | - | k141_173_6 | -
3 hydroxyacyl CoA dehydratase  3 hydroxy  6Z  octadecenyl CoA | S 3 hydroxy 6Z octadecenyl CoA <=> H2O + Trans cis octadeca 2 6 dienoyl CoA | cytosol | - | k141_179_5 or k141_193_64 | -
Acyl CoA dehydrogenase  petroselenyl CoA | Flavin adenine dinucleotide oxidized + Petroselenic coenzyme A + 2 H+ <=> Flavin adenine dinucleotide reduced + Trans cis octadeca 2 6 dienoyl CoA | cytosol | - | k141_173_6 | -
3 hydroxyacyl CoA dehydratase  3 hydroxy  4Z  hexadecenyl CoA | S 3 hydroxy 4Z hexadecenyl CoA <=> H2O + Trans cis hexadeca 2 4 dienoyl CoA | cytosol | - | k141_179_5 or k141_193_64 | -
Acyl CoA dehydrogenase  cis hexadec 4 enoyl CoA | Flavin adenine dinucleotide oxidized + Cis hexadec 4 enoyl CoA + H+ <=> Flavin adenine dinucleotide reduced + Trans cis hexadeca 2 4 dienoyl CoA | cytosol | - | k141_173_6 | -
3 hydroxyacyl CoA dehydratase  3 hydroxy  9Z 12Z  octadec dienyl CoA | S 3 hydroxy 9Z 12Z octadecedienyl CoA <=> H2O + Trans cis cis octadeca 2 9 12 trienoyl CoA | cytosol | - | k141_179_5 or k141_193_64 | -
Acyl CoA dehydrogenase  linoleic coenzyme A | Flavin adenine dinucleotide oxidized + Linoleic coenzyme A <=> Flavin adenine dinucleotide reduced + Trans cis cis octadeca 2 9 12 trienoyl CoA + 2 H+ | cytosol | - | k141_173_6 | -
3 hydroxyacyl CoA dehydratase  3 hydroxy  7Z 10Z  hexadec dienyl CoA | 3-hydroxy-(7Z,10Z)-hexadecadienoyl-CoA <=> H2O + Trans cis cis hexadeca 2 7 10 trienoyl CoA | cytosol | - | k141_179_5 or k141_193_64 | -
Acyl CoA dehydrogenase  cis cis hexadec 7 10 dienoyl CoA | Flavin adenine dinucleotide oxidized + Cis cis hexadec 7 10 dienoyl CoA <=> Flavin adenine dinucleotide reduced + Trans cis cis hexadeca 2 7 10 trienoyl CoA | cytosol | - | k141_173_6 | -
3 hydroxyacyl CoA dehydratase  3 hydroxy  5Z 8Z  tetradec dienyl CoA | S 3 hydroxy 5Z 8Z tetradecedienyl CoA <=> H2O + Trans cis cis tetradec 2 5 8 trienoyl CoA | cytosol | - | k141_179_5 or k141_193_64 | -
Acyl CoA dehydrogenase  cis cis tetradec 5 8 dienoyl CoA | Flavin adenine dinucleotide oxidized + Cis cis tetradec 5 8 dienoyl CoA <=> Flavin adenine dinucleotide reduced + Trans cis cis tetradec 2 5 8 trienoyl CoA | cytosol | - | k141_173_6 | -
3 hydroxyacyl CoA dehydratase  3 hydroxy  6Z  dodedecenyl CoA | S 3 hydroxy 6Z dodedecenyl CoA <=> Trans cis dodedec 2 6 dienoyl CoA + H2O | cytosol | - | k141_179_5 or k141_193_64 | -
3 hydroxyacyl CoA dehydratase  3 hydroxy  4Z  decenyl CoA | 3 Hydroxy 4Z decenoyl CoA <=> 2 trans 4 cis decadienoyl CoA + H2O | cytosol | - | k141_179_5 or k141_193_64 | -
2 4 dienoyl CoA reductase | 2 trans 4 cis decadienoyl CoA + H+ + Nicotinamide adenine dinucleotide phosphate - reduced => Trans-Dec-2-enoyl-CoA + Nicotinamide adenine dinucleotide phosphate | cytosol | - | k141_195_70 | -
Acyl CoA dehydrogenase  4 cis decenoyl CoA | 4 cis decenoyl CoA + Flavin adenine dinucleotide oxidized + 2 H+ <=> 2 trans 4 cis decadienoyl CoA + Flavin adenine dinucleotide reduced | cytosol | - | k141_173_6 | -
Fatty acid  CoA ligase  tetradecenoate | ATP + Coenzyme A + Tetradecenoate (n-C14:1) => AMP + Diphosphate + Tetradecenoyl-CoA (n-C14:1CoA) | cytosol | 6.2.1.3 | k141_136_24 or k141_212_127 or k141_215_193 or k141_215_370 | -
Fatty acid CoA ligase  octadecenoate transport via vectoral Co A coupling | ATP [cytosol] + Coenzyme A [cytosol] + H+ [periplasm] + Vaccenic acid [periplasm] => AMP [cytosol] + H+ [cytosol] + Diphosphate [cytosol] + Vaccenyl coenzyme A [cytosol] | several | - | k141_215_193 or k141_215_91 | -
Palmitoyl Coenzyme A Hydrolase | H2O + Vaccenyl coenzyme A => Coenzyme A + H+ + Vaccenic acid | cytosol | - | k141_190_41 | -
Fatty acid CoA ligase  petroselenic acid transport via vectoral Co A coupling | ATP [cytosol] + Coenzyme A [cytosol] + H+ [periplasm] + Petroselaidic acid [periplasm] => AMP [cytosol] + H+ [cytosol] + Diphosphate [cytosol] + Petroselenic coenzyme A [cytosol] | several | - | k141_215_193 or k141_215_91 | -
Fatty acid CoA ligase  linoleic acid transport via vectoral Co A coupling | ATP [cytosol] + Coenzyme A [cytosol] + H+ [periplasm] + Linoleic acid (all cis C18:2) n-6 [periplasm] => AMP [cytosol] + H+ [cytosol] + Linoleic coenzyme A [cytosol] + Diphosphate [cytosol] | several | - | k141_215_193 or k141_215_91 | -
Linoleoyl-CoA hydrolase (18:2(9Z,12Z)) | H2O + Linoleic coenzyme A => Coenzyme A + H+ + Linoleic acid (all cis C18:2) n-6 | cytosol | 3.1.2.2 | k141_190_41 | -
Fatty acid  CoA ligase  hexanoate | ATP + Coenzyme A + Hexanoate (n-C6:0) => AMP + Hexanoyl-CoA (n-C6:0CoA) + Diphosphate | cytosol | - | k141_215_193 | -
Fatty acid  CoA ligase  heptanoate transport via vectoral Co A coupling | ATP [cytosol] + Coenzyme A [cytosol] + H+ [periplasm] + Heptanoate [periplasm] => AMP [cytosol] + H+ [cytosol] + Heptanoyl-COA [cytosol] + Diphosphate [cytosol] | several | - | k141_215_193 or k141_215_91 | -
Acyl CoA dehydrogenase  heptanoyl CoA | Flavin adenine dinucleotide oxidized + Heptanoyl-COA + 2 H+ <=> Flavin adenine dinucleotide reduced + Hep 2 enoyl CoA | cytosol | - | k141_173_6 | -
3 hydroxyacyl CoA dehydratase  3 hydroxyheptanoyl CoA | H2O + Hep 2 enoyl CoA <=> 3 Hydroxyheptanoyl CoA | cytosol | - | k141_179_5 or k141_193_64 | -
3 hydroxyacyl CoA dehydrogenase   3 oxoheptaryl CoA | 3 Hydroxyheptanoyl CoA + Nicotinamide adenine dinucleotide => 3 oxoheptanoyl CoA + H+ + Nicotinamide adenine dinucleotide - reduced | cytosol | - | k141_179_5 | -
Acetyl CoA C acyltransferase  3 oxoheptaryl CoA | 3 oxoheptanoyl CoA + Coenzyme A => Acetyl-CoA + Pentanoyl-CoA | cytosol | - | k141_138_157 or k141_179_6 | -
Fatty acid CoA thioesterase  pentanoate | H2O + Pentanoyl-CoA => Coenzyme A + H+ + Pentanoate | cytosol | - | k141_190_41 | -
Fatty acid  CoA ligase  pentanoate | ATP + Coenzyme A + Pentanoate => AMP + Diphosphate + Pentanoyl-CoA | cytosol | - | k141_215_193 | -
Fatty acid CoA thioesterase  heptanoate | H2O + Heptanoyl-COA => Coenzyme A + H+ + Heptanoate | cytosol | - | k141_190_41 | -
Acyl-CoA synthetase (7:0) | ATP + Coenzyme A + Heptanoate => AMP + Heptanoyl-COA + Diphosphate | cytosol | - | k141_215_193 | -
Fatty acid  CoA ligase  nonanoic acid transport via vectoral Co A coupling | ATP [cytosol] + Coenzyme A [cytosol] + H+ [periplasm] + Nonanoate [periplasm] => AMP [cytosol] + H+ [cytosol] + Nonanoyl CoA [cytosol] + Diphosphate [cytosol] | several | - | k141_215_193 or k141_215_91 | -
Acyl CoA dehydrogenase  nonanoyl CoA | Flavin adenine dinucleotide oxidized + Nonanoyl CoA <=> Flavin adenine dinucleotide reduced + Nona 2 enoyl CoA + 2 H+ | cytosol | - | k141_173_6 | -
3 hydroxyacyl CoA dehydratase  3 hydroxynonanoyl CoA | H2O + Nona 2 enoyl CoA <=> 3 Hydroxynonanoyl CoA | cytosol | - | k141_179_5 or k141_193_64 | -
3 hydroxyacyl CoA dehydrogenase  3 oxononaryl CoA | 3 Hydroxynonanoyl CoA + Nicotinamide adenine dinucleotide => 3 Oxononanoyl CoA + H+ + Nicotinamide adenine dinucleotide - reduced | cytosol | - | k141_179_5 | -
Acetyl CoA C acyltransferase  3 oxononaryl CoA | 3 Oxononanoyl CoA + Coenzyme A => Acetyl-CoA + Heptanoyl-COA | cytosol | - | k141_138_157 or k141_179_6 | -
Fatty acid CoA thioesterase  nonanoate | H2O + Nonanoyl CoA => Coenzyme A + H+ + Nonanoate | cytosol | - | k141_190_41 | -
Fatty acid  CoA ligase  nonanoic acid | ATP + Coenzyme A + Nonanoate => AMP + Nonanoyl CoA + Diphosphate | cytosol | - | k141_215_193 | -
Fatty acid  CoA ligase  Phenyl decanoate transport via vectoral Co A coupling | ATP [cytosol] + Coenzyme A [cytosol] + H+ [periplasm] + 10 Phenyldecanoic acid [periplasm] => AMP [cytosol] + H+ [cytosol] + Phenyl Decanoyl CoA Phe C100CoA [cytosol] + Diphosphate [cytosol] | several | - | k141_215_193 or k141_215_91 | -
Acyl CoA dehydrogenase  Phenyldecanoyl CoA | Flavin adenine dinucleotide oxidized + Phenyl Decanoyl CoA Phe C100CoA + 2 H+ <=> Flavin adenine dinucleotide reduced + Phenyl deca 2 enoyl CoA | cytosol | - | k141_173_6 | -
3 hydroxyacyl CoA dehydratase  3 hydroxyphenyldecanoyl CoA | H2O + Phenyl deca 2 enoyl CoA <=> 3 Hydroxyphenyldecanoyl CoA | cytosol | - | k141_179_5 or k141_193_64 | -
3 hydroxyacyl CoA dehydrogenase  3 oxophenydecanoyl CoA | 3 Hydroxyphenyldecanoyl CoA + Nicotinamide adenine dinucleotide => 3 Oxophenyldecanoyl CoA + H+ + Nicotinamide adenine dinucleotide - reduced | cytosol | - | k141_179_5 | -
Acetyl CoA C acyltransferase  3 oxophenyldecanoyl CoA | 3 Oxophenyldecanoyl CoA + Coenzyme A => Acetyl-CoA + Phenyl Octanoyl CoA Phe C80CoA | cytosol | - | k141_179_6 | -
Acyl CoA dehydrogenase  Phenyloctanoyl CoA | Flavin adenine dinucleotide oxidized + Phenyl Octanoyl CoA Phe C80CoA + 2 H+ <=> Flavin adenine dinucleotide reduced + Phenyl octa 2 enoyl CoA | cytosol | - | k141_173_6 | -
3 hydroxyacyl CoA dehydratase  3 hydroxyphenyloctanoyl CoA | H2O + Phenyl octa 2 enoyl CoA <=> 3 Hydroxyphenyloctanoyl CoA | cytosol | - | k141_179_5 or k141_193_64 | -
3 hydroxyacyl CoA dehydrogenase  3 oxophenyoctanoyl CoA | 3 Hydroxyphenyloctanoyl CoA + Nicotinamide adenine dinucleotide => 3 Oxophenyloctanoyl CoA + H+ + Nicotinamide adenine dinucleotide - reduced | cytosol | - | k141_179_5 | -
Acetyl CoA C acyltransferase  3 oxophenyloctanoyl CoA | 3 Oxophenyloctanoyl CoA + Coenzyme A => Acetyl-CoA + Phenyl Hexanoyl CoA Phe C160CoA | cytosol | - | k141_179_6 | -
Acyl CoA dehydrogenase  Phenylhexanoyl CoA | Flavin adenine dinucleotide oxidized + Phenyl Hexanoyl CoA Phe C160CoA + 2 H+ <=> Flavin adenine dinucleotide reduced + Phenyl hexa 2 enoyl CoA | cytosol | - | k141_173_6 | -
3 hydroxyacyl CoA dehydratase  3 hydroxyphenylhexanoyl CoA | H2O + Phenyl hexa 2 enoyl CoA <=> 3 Hydroxyphenylhexanoyl CoA | cytosol | - | k141_179_5 or k141_193_64 | -
3 hydroxyacyl CoA dehydrogenase  3 oxophenyhexanoyl CoA | 3 Hydroxyphenylhexanoyl CoA + Nicotinamide adenine dinucleotide => 3 Oxophenylhexanoyl CoA + H+ + Nicotinamide adenine dinucleotide - reduced | cytosol | - | k141_179_5 | -
Acetyl CoA C acyltransferase  3 oxophenylhexanoyl CoA | 3 Oxophenylhexanoyl CoA + Coenzyme A => Acetyl-CoA + 4 Phenyl butyryl CoA Phe C4CoA | cytosol | - | k141_179_6 | -
Acyl CoA dehydrogenase  Phenylbutyryl CoA | Flavin adenine dinucleotide oxidized + 4 Phenyl butyryl CoA Phe C4CoA + 2 H+ <=> Flavin adenine dinucleotide reduced + 4 Phenyl but 2 enoyl CoA | cytosol | - | k141_173_6 | -
3 hydroxyacyl CoA dehydratase  3 hydroxyphenylbutyryl CoA | H2O + 4 Phenyl but 2 enoyl CoA <=> 3 Hydroxyphenylbutanoyl CoA | cytosol | - | k141_179_5 or k141_193_64 | -
3 hydroxyacyl CoA dehydrogenase  3 oxophenybutyryl CoA | 3 Hydroxyphenylbutanoyl CoA + Nicotinamide adenine dinucleotide => 3 Oxophenylbutanoyl CoA + H+ + Nicotinamide adenine dinucleotide - reduced | cytosol | - | k141_179_5 | -
Acetyl CoA C acyltransferase  3 oxophenylbutyryl CoA | 3 Oxophenylbutanoyl CoA + Coenzyme A => Acetyl-CoA + Phenylacetyl-CoA | cytosol | - | k141_179_6 | -
Fatty acid  CoA ligase  Phenyl pentanoate transport via vectoral Co A coupling | ATP [cytosol] + Coenzyme A [cytosol] + H+ [periplasm] + 5 phenylvaleric acid [periplasm] => AMP [cytosol] + H+ [cytosol] + Diphosphate [cytosol] + Phenyl Pentanoyl CoA Phe C50CoA [cytosol] | several | - | k141_215_193 or k141_215_91 | -
Acyl CoA dehydrogenase  Phenylpentanoyl CoA | Flavin adenine dinucleotide oxidized + Phenyl Pentanoyl CoA Phe C50CoA + 2 H+ <=> Flavin adenine dinucleotide reduced + Phenyl pent 2 enoyl CoA | cytosol | - | k141_173_6 | -
3 hydroxyacyl CoA dehydratase  3 hydroxyphenylpentanoyl CoA | H2O + Phenyl pent 2 enoyl CoA <=> 3 Hydroxyphenylpentanoyl CoA | cytosol | - | k141_179_5 or k141_193_64 | -
3 hydroxyacyl CoA dehydrogenase  3 oxophenypentanoyl CoA | 3 Hydroxyphenylpentanoyl CoA + Nicotinamide adenine dinucleotide => 3 Oxophenylpentanoyl CoA + H+ + Nicotinamide adenine dinucleotide - reduced | cytosol | - | k141_179_5 | -
Acetyl CoA C acyltransferase  3 oxophenylpentaoyl CoA | 3 Oxophenylpentanoyl CoA + Coenzyme A => Acetyl-CoA + 3 Phenyl propionyl CoA Phe C30 CoA | cytosol | - | k141_179_6 | -
Acyl CoA dehydrogenase  Phenylpropionyl CoA | Flavin adenine dinucleotide oxidized + 3 Phenyl propionyl CoA Phe C30 CoA + 2 H+ <=> Cinnamoyl CoA + Flavin adenine dinucleotide reduced | cytosol | - | k141_173_6 | -
Cinnamoyl CoA Hydrolase | Cinnamoyl CoA + H2O => Trans-Cinnamate + Coenzyme A + H+ | cytosol | - | - | -
Fatty acid  CoA ligase  Phenyl hexanoate transport via vectoral Co A coupling | ATP [cytosol] + Coenzyme A [cytosol] + H+ [periplasm] + 6 Phenylhexanoic acid [periplasm] => AMP [cytosol] + H+ [cytosol] + Phenyl Hexanoyl CoA Phe C160CoA [cytosol] + Diphosphate [cytosol] | several | - | k141_215_193 or k141_215_91 | -
Fatty acid  CoA ligase  Phenyl heptanoate transport via vectoral Co A coupling | ATP [cytosol] + Coenzyme A [cytosol] + H+ [periplasm] + 7 Phenylheptanoic acid [periplasm] => AMP [cytosol] + H+ [cytosol] + Phenyl Heptanoyl CoA Phe C70CoA [cytosol] + Diphosphate [cytosol] | several | - | k141_215_193 or k141_215_91 | -
Acyl CoA dehydrogenase  Phenylheptanoyl CoA | Flavin adenine dinucleotide oxidized + Phenyl Heptanoyl CoA Phe C70CoA + 2 H+ <=> Flavin adenine dinucleotide reduced + Phenyl hepta 2 enoyl CoA | cytosol | - | k141_173_6 | -
3 hydroxyacyl CoA dehydratase  3 hydroxyphenylheptanoyl CoA | H2O + Phenyl hepta 2 enoyl CoA <=> 3 Hydroxyphenylheptanoyl CoA | cytosol | - | k141_179_5 or k141_193_64 | -
3 hydroxyacyl CoA dehydrogenase  3 oxophenyheptanoyl CoA | 3 Hydroxyphenylheptanoyl CoA + Nicotinamide adenine dinucleotide => 3 Oxophenylheptanoyl CoA + H+ + Nicotinamide adenine dinucleotide - reduced | cytosol | - | k141_179_5 | -
Acetyl CoA C acyltransferase  3 oxophenylheptanoyl CoA | 3 Oxophenylheptanoyl CoA + Coenzyme A => Acetyl-CoA + Phenyl Pentanoyl CoA Phe C50CoA | cytosol | - | k141_179_6 | -
Fatty acid  CoA ligase  Phenyl octanoate transport via vectoral Co A coupling | ATP [cytosol] + Coenzyme A [cytosol] + H+ [periplasm] + 8 Phenyloctanoic acid [periplasm] => AMP [cytosol] + H+ [cytosol] + Phenyl Octanoyl CoA Phe C80CoA [cytosol] + Diphosphate [cytosol] | several | - | k141_215_193 or k141_215_91 | -
Fatty acid  CoA ligase  Phenyl nonanoate transport via vectoral Co A coupling | ATP [cytosol] + Coenzyme A [cytosol] + H+ [periplasm] + 9 Phenylnonanoic acid [periplasm] => AMP [cytosol] + H+ [cytosol] + Phenyl nonanoyl CoA Phe C90CoA [cytosol] + Diphosphate [cytosol] | several | - | k141_215_193 or k141_215_91 | -
Acyl CoA dehydrogenase  Phenylnonanoyl CoA | Flavin adenine dinucleotide oxidized + Phenyl nonanoyl CoA Phe C90CoA + 2 H+ <=> Flavin adenine dinucleotide reduced + Phenyl nona 2 enoyl CoA | cytosol | - | k141_173_6 | -
3 hydroxyacyl CoA dehydratase  3 hydroxyphenylnonanoyl CoA | H2O + Phenyl nona 2 enoyl CoA <=> 3 Hydroxyphenylnonanoyl CoA | cytosol | - | k141_179_5 or k141_193_64 | -
3 hydroxyacyl CoA dehydrogenase  3 oxophenynonanoyl CoA | 3 Hydroxyphenylnonanoyl CoA + Nicotinamide adenine dinucleotide => 3 Oxophenylnonanoyl CoA + H+ + Nicotinamide adenine dinucleotide - reduced | cytosol | - | k141_179_5 | -
Acetyl CoA C acyltransferase  3 oxophenylnonanoyl CoA | 3 Oxophenylnonanoyl CoA + Coenzyme A => Acetyl-CoA + Phenyl Heptanoyl CoA Phe C70CoA | cytosol | - | k141_179_6 | -
Fatty acid  CoA ligase  6 acetylthiohexanoate transport via vectoral Co A coupling | 6 acetylthiohexanoic acid [periplasm] + ATP [cytosol] + Coenzyme A [cytosol] + H+ [periplasm] => 6 Acetylthiohexanoyl CoA [cytosol] + AMP [cytosol] + H+ [cytosol] + Diphosphate [cytosol] | several | - | k141_215_193 or k141_215_91 | -
Acyl CoA dehydrogenase  6 acetylthiohexanoyl CoA | 6 Acetylthiohexanoyl CoA + Flavin adenine dinucleotide oxidized + 2 H+ <=> 6 acetylthiohex 2 enoyl CoA + Flavin adenine dinucleotide reduced | cytosol | - | k141_173_6 | -
3 hydroxyacyl CoA dehydratase  3 hydroxy 6 acetylthiohexanoyl CoA | 6 acetylthiohex 2 enoyl CoA + H2O <=> 3 Hydroxy 6 acetylthiohexanoyl CoA | cytosol | - | k141_179_5 or k141_193_64 | -
3 hydroxyacyl CoA dehydrogenase  3 oxo 6acetylthiohexanoyl CoA | 3 Hydroxy 6 acetylthiohexanoyl CoA + Nicotinamide adenine dinucleotide => 3 Oxo 6 acetylthiohexanoyl CoA + H+ + Nicotinamide adenine dinucleotide - reduced | cytosol | - | k141_179_5 | -
Acetyl CoA C acyltransferase  3 oxo 6 acetylthiohexanoyl CoA | 3 Oxo 6 acetylthiohexanoyl CoA + Coenzyme A => 4 Acetylthiobutanoyl CoA + Acetyl-CoA | cytosol | - | k141_138_157 or k141_179_6 | -
Acyl CoA dehydrogenase  4 acetylthiobutanoyl CoA | 4 Acetylthiobutanoyl CoA + Flavin adenine dinucleotide oxidized + 2 H+ <=> 4 acetylthiobut 2 enoyl CoA + Flavin adenine dinucleotide reduced | cytosol | - | k141_173_6 | -
3 hydroxyacyl CoA dehydratase  3 hydroxy 4 acetylthiobutanoyl CoA | 4 acetylthiobut 2 enoyl CoA + H2O <=> 3 Hydroxy 4 acetylthiobutanyl CoA | cytosol | - | k141_179_5 or k141_193_64 | -
3 hydroxyacyl CoA dehydrogenase  3 oxo  11Z  octadecenyl CoA | 3 hydroxy 11Z octadecenyl CoA + Nicotinamide adenine dinucleotide => 3 oxo 11Z octadecenyl CoA + H+ + Nicotinamide adenine dinucleotide - reduced | cytosol | - | k141_179_5 | -
Acetyl CoA C acyltransferase  cis hexadec 9 enoyl CoA | 3 oxo 11Z octadecenyl CoA + Coenzyme A => Acetyl-CoA + Hexadecenoyl-CoA (n-C16:1CoA) | cytosol | - | k141_138_157 or k141_179_6 | -
3 hydroxyacyl CoA dehydrogenase  3 oxo  9Z  hexadecenyl CoA | S 3 hydroxy 9Z hexadecenyl CoA + Nicotinamide adenine dinucleotide => 3 oxo 9Z hexadecenyl CoA + H+ + Nicotinamide adenine dinucleotide - reduced | cytosol | - | k141_179_5 | -
Acetyl CoA C acyltransferase  cis tetradec 7 enoyl CoA | 3 oxo 9Z hexadecenyl CoA + Coenzyme A => Acetyl-CoA + Tetradecenoyl-CoA (n-C14:1CoA) | cytosol | - | k141_138_157 or k141_179_6 | -
3 hydroxyacyl CoA dehydrogenase  3 oxo  7Z  tetradecenyl CoA | S 3 hydroxy 7Z tetradecenyl CoA + Nicotinamide adenine dinucleotide => 3 oxo 7Z tetradecenyl CoA + H+ + Nicotinamide adenine dinucleotide - reduced | cytosol | - | k141_179_5 | -
Acetyl CoA C acyltransferase  cis dodedec 5 enoyl CoA  C121d5 | 3 oxo 7Z tetradecenyl CoA + Coenzyme A => Acetyl-CoA + Cis dodedec 5 enoyl CoA | cytosol | - | k141_138_157 or k141_179_6 | -
3 hydroxyacyl CoA dehydrogenase  3 oxo  5Z  dodedecenyl CoA | S 3 hydroxy 5Z dodedecenyl CoA + Nicotinamide adenine dinucleotide => 3 oxo 5Z dodedecenyl CoA + H+ + Nicotinamide adenine dinucleotide - reduced | cytosol | - | k141_179_5 | -
Acetyl CoA C acyltransferase  cis dec 3 enoyl CoA  C101d3 | 3 oxo 5Z dodedecenyl CoA + Coenzyme A => Acetyl-CoA + 1-decanoyl-CoA | cytosol | - | k141_138_157 or k141_179_6 | -
Decenyl coa cis trans isomerization  cis dec 3 enoyl CoA | 1-decanoyl-CoA => Trans-Dec-2-enoyl-CoA + H+ | cytosol | - | k141_179_5 | -
3 hydroxyacyl CoA dehydrogenase  3 oxo  9Z  octadecenyl CoA | S 3 hydroxy 9Z octadecenyl CoA + Nicotinamide adenine dinucleotide => 3 oxo 9Z octadecenyl CoA + H+ + Nicotinamide adenine dinucleotide - reduced | cytosol | - | k141_179_5 | -
Acetyl CoA C acyltransferase  cis hexadec 7 enoyl CoA | 3 oxo 9Z octadecenyl CoA + Coenzyme A => Acetyl-CoA + Cis hexadec 7 enoyl CoA | cytosol | - | k141_138_157 or k141_179_6 | -
3 hydroxyacyl CoA dehydrogenase  3 oxo  7Z  hexadecenyl CoA | S 3 hydroxy 7Z hexadecenyl CoA + Nicotinamide adenine dinucleotide => 3 oxo 7Z hexadecenyl CoA + H+ + Nicotinamide adenine dinucleotide - reduced | cytosol | - | k141_179_5 | -
Acetyl CoA C acyltransferase  cis tetradec 5 enoyl CoA | 3 oxo 7Z hexadecenyl CoA + Coenzyme A => Acetyl-CoA + Cis tetradec 5 enoyl CoATetradecenoyl CoA n C141d5CoA | cytosol | - | k141_138_157 or k141_179_6 | -
3 hydroxyacyl CoA dehydrogenase  3 oxo  5Z  tetradecenyl CoA | 3-hydroxy-(5Z)-dodecenoyl-CoA + Nicotinamide adenine dinucleotide => 3 oxo 5Z tetradecenyl CoA + H+ + Nicotinamide adenine dinucleotide - reduced | cytosol | - | k141_179_5 | -
Acetyl CoA C acyltransferase  cis dodedec 3 enoyl CoA  C121d3 | 3 oxo 5Z tetradecenyl CoA + Coenzyme A => Acetyl-CoA + Cis dodedec 3 enoyl CoAdodedecenoyl CoA n C121d3CoA | cytosol | - | k141_138_157 or k141_179_6 | -
Dodecenyl coa cis trans isomerization  cis dodec 3 enoyl CoA | Cis dodedec 3 enoyl CoAdodedecenoyl CoA n C121d3CoA => Trans-Dodec-2-enoyl-CoA | cytosol | - | k141_179_5 | -
3 hydroxyacyl CoA dehydrogenase  3 oxo  6Z  octadecenyl CoA | S 3 hydroxy 6Z octadecenyl CoA + Nicotinamide adenine dinucleotide => 3 oxo 6Z octadecenyl CoA + H+ + Nicotinamide adenine dinucleotide - reduced | cytosol | - | k141_179_5 | -
Acetyl CoA C acyltransferase  cis hexadec 4 enoyl CoA | 3 oxo 6Z octadecenyl CoA + Coenzyme A => Acetyl-CoA + Cis hexadec 4 enoyl CoA | cytosol | - | k141_138_157 or k141_179_6 | -
3 hydroxyacyl CoA dehydrogenase  3 oxo  4Z  hexadecenyl CoA | S 3 hydroxy 4Z hexadecenyl CoA + Nicotinamide adenine dinucleotide => 3 oxo 4Z hexadecenyl CoA + H+ + Nicotinamide adenine dinucleotide - reduced | cytosol | - | k141_179_5 | -
Acetyl CoA C acyltransferase  cis tetradec 2 enoyl CoA | 3 oxo 4Z hexadecenyl CoA + Coenzyme A => Acetyl-CoA + Cis tetradec 2 enoyl CoATetradecenoyl CoA n C141 2Z CoA | cytosol | - | k141_138_157 or k141_179_6 | -
Cis trans enoyl CoA isomerase  cis tetradec 2 enoyl CoA | Cis tetradec 2 enoyl CoATetradecenoyl CoA n C141 2Z CoA <=> Trans-Tetradec-2-enoyl-CoA | cytosol | - | - | -
3 hydroxyacyl CoA dehydrogenase  3 oxo  9Z 12Z  octadec dienyl CoA | S 3 hydroxy 9Z 12Z octadecedienyl CoA + Nicotinamide adenine dinucleotide => 3 oxo 9Z 12Z octadec dienyl CoA + H+ + Nicotinamide adenine dinucleotide - reduced | cytosol | - | k141_179_5 | -
Acetyl CoA C acyltransferase  cis cis hexadec 7 10 dienoyl CoA | 3 oxo 9Z 12Z octadec dienyl CoA + Coenzyme A => Acetyl-CoA + Cis cis hexadec 7 10 dienoyl CoA | cytosol | - | k141_138_157 or k141_179_6 | -
3 hydroxyacyl CoA dehydrogenase  3 oxo  7Z 10Z  hexadec dienyl CoA | 3-hydroxy-(7Z,10Z)-hexadecadienoyl-CoA + Nicotinamide adenine dinucleotide => 3-oxo-(7Z,10Z)-hexadecadienoyl-CoA + H+ + Nicotinamide adenine dinucleotide - reduced | cytosol | - | k141_179_5 | -
Acetyl CoA C acyltransferase  cis cis tetradec 5 8 dienoyl CoA | 3-oxo-(7Z,10Z)-hexadecadienoyl-CoA + Coenzyme A => Acetyl-CoA + Cis cis tetradec 5 8 dienoyl CoA | cytosol | - | k141_138_157 or k141_179_6 | -
3 hydroxyacyl CoA dehydrogenase  3 oxo  5Z 8Z  tetradec dienyl CoA | S 3 hydroxy 5Z 8Z tetradecedienyl CoA + Nicotinamide adenine dinucleotide => 3 oxo 5Z 8Z tetradec dienyl CoA + H+ + Nicotinamide adenine dinucleotide - reduced | cytosol | - | k141_179_5 | -
Acetyl CoA C acyltransferase  cis cis dodedec 3 6 dienoyl CoA | 3 oxo 5Z 8Z tetradec dienyl CoA + Coenzyme A => Acetyl-CoA + Cis cis dodedec 3 6 dienoyl CoA | cytosol | - | k141_138_157 or k141_179_6 | -
Cis trans isomerization  cis trans isomerization  3Z 6Z dodec dienoyl CoA | Cis cis dodedec 3 6 dienoyl CoA => Trans cis dodedec 2 6 dienoyl CoA | cytosol | - | k141_179_5 | -
3 hydroxyacyl CoA dehydrogenase  3 oxo  6Z  dodedecenyl CoA | S 3 hydroxy 6Z dodedecenyl CoA + Nicotinamide adenine dinucleotide => 3 oxo 6Z dodedecenyl CoA + H+ + Nicotinamide adenine dinucleotide - reduced | cytosol | - | k141_179_5 | -
Acetyl CoA C acyltransferase  4 cis decenoyl CoA | 3 oxo 6Z dodedecenyl CoA + Coenzyme A => Acetyl-CoA + 4 cis decenoyl CoA | cytosol | - | k141_138_157 or k141_179_6 | -
3 hydroxyacyl CoA dehydrogenase  3 oxo  4Z  decenyl CoA | 3 Hydroxy 4Z decenoyl CoA + Nicotinamide adenine dinucleotide => 3 oxo 4Z decenoyl CoA + H+ + Nicotinamide adenine dinucleotide - reduced | cytosol | - | k141_179_5 | -

Genes: k141_179_5, k141_195_70, k141_173_6, k141_193_64, k141_190_41, k141_136_24, k141_212_127, k141_215_193, k141_215_370, k141_215_91, k141_118_16, k141_136_43, k141_102_74, k141_215_367, k141_128_5, k141_138_157, k141_179_6

Subsystem: Fatty Acid Metabolism